One subsystem of AGORA2 Bacteroides fragilis CL07T12C05, a genome-scale metabolic model of Bacteroides fragilis CL07T12C05, version 2.01: 8 reactions and 24 genes.

1. UDP-apiose:apigenin 7-O-beta-D-glucoside 2-O-beta-D-apiofuranosyltransferase
   Apigenin 7-O-beta-D-glucoside + UDP-apiose <-> Apigenin 7-O-[beta-D-apiosyl-(1->2)-beta-D-glucoside] + H+ + UDP  (cytosol)
   Genes: HMPREF1056_RS10160

2. arabinotriose arabinosidase, periplasmatic
   Arabinotriose + 2 H2O -> 3 L-arabinose  (periplasm)

3. Arabinoxylan degradation, gut microbiota specific, periplasmatic
   Arabinoxylan + 53 H2O -> 18 L-arabinose + 3 D-Galactose + 3 D-glucose + 30 aldehydo-D-xylose  (periplasm)

4. a-galactosidase (melibiose), EC 3.2.1.22
   H2O + Melibiose -> D-Galactose + D-glucose  (cytosol)
   Genes: WP_005796475.1 or WP_005796777.1 or WP_005795292.1 or HMPREF1056_RS14810 or HMPREF1056_RS01845 or WP_005796766.1 or WP_005797457.1 or HMPREF1056_RS20300 or HMPREF1056_RS19170 or HMPREF1056_RS20325

5. a-galactosidase (stachyose), EC 3.2.1.22
   H2O + Stachyose <-> D-Galactose + Raffinose  (cytosol)
   Genes: WP_005796475.1 or WP_005796777.1 or HMPREF1056_RS14810 or WP_005795292.1 or HMPREF1056_RS01845 or WP_005797457.1 or WP_005796766.1 or HMPREF1056_RS20300 or HMPREF1056_RS20325 or HMPREF1056_RS19170

6. Raffinose galactohydrolase, EC 3.2.1.22
   H2O + Raffinose -> D-Galactose + Sucrose  (cytosol)
   Genes: WP_005796777.1 or WP_005796475.1 or HMPREF1056_RS01845 or WP_005795292.1 or HMPREF1056_RS14810 or WP_005797457.1 or WP_005796766.1 or HMPREF1056_RS20300 or HMPREF1056_RS20325 or HMPREF1056_RS19170

7. sucrose hydrolyzing enzyme, EC 3.2.1.26
   H2O + Sucrose -> D-Fructose + D-glucose  (cytosol)
   Genes: (WP_050552418.1 or WP_005796700.1 or HMPREF1056_RS20050) or (WP_005799023.1 or HMPREF1056_RS06215 or WP_005786624.1 or HMPREF1056_RS02860 or WP_005797085.1 or WP_005785086.1 or HMPREF1056_RS13770 or HMPREF1056_RS17615 or HMPREF1056_RS21445 or WP_005798159.1)

8. Xylotetraose degradation
   4 H2O + Xylooligosaccharide, xylotetraose -> 4 aldehydo-D-xylose  (cytosol)

Subsystem: Plant polysaccharide degradation